One subsystem of workspaceTestingODEs20thAug (franciscozorrilla/Chalmers-iGEM2018), a genome-scale metabolic model of an organism or community that the file does not name: 88 reactions.

1. HMR_3998, EC 3.6.1.5, 3.6.1.6
   ADP + H2O <-> AMP + Pi  (cytosol)

2. HMR_4000, EC 4.6.1.1, 4.6.1.2
   ATP <-> cAMP + PPi  (cytosol)

3. HMR_4014, EC 3.1.4.17
   cAMP + H2O <-> AMP  (cytosol)

4. HMR_4002, EC 2.7.4.3
   2 ADP <-> AMP + ATP  (cytosol)

5. HMR_4004, EC 2.7.4.3
   2 ADP <-> AMP + ATP  (mitochondria)

6. HMR_4010, EC 3.1.3.5
   AMP + H2O <-> adenosine + Pi  (cytosol)

7. HMR_4012, EC 2.7.1.20, 2.7.1.74
   adenosine + ATP <-> ADP + AMP  (cytosol)

8. HMR_4481, EC 3.5.4.4
   adenosine + H2O <-> inosine + NH3  (cytosol)

9. HMR_4417, EC 3.1.3.5
   H2O + IMP <-> inosine + Pi  (cytosol)

10. HMR_4574, EC 2.4.2.1
   inosine + Pi <-> hypoxanthine + ribose-1-phosphate  (cytosol)

11. HMR_4418, EC 2.4.2.8
   IMP + PPi <-> hypoxanthine + PRPP  (cytosol)

12. HMR_4519, EC 1.17.1.4
   H2O + hypoxanthine + NAD+ <-> H+ + NADH + xanthine  (cytosol)

13. HMR_4518, EC 3.5.4.3
   guanine + H2O <-> NH3 + xanthine  (cytosol)

14. HMR_4520, EC 1.17.3.2
   H2O + hypoxanthine + O2 <-> H2O2 + xanthine  (cytosol)

15. HMR_4646, EC 1.17.1.4
   H2O + NAD+ + xanthine <-> H+ + NADH + urate  (cytosol)

16. HMR_4649, EC 1.17.3.2
   H2O + O2 + xanthine <-> H2O2 + urate  (cytosol)

17. HMR_6602, EC 1.11.1.7
   H2O2 + urate <-> alloxan + urea  (cytosol)

18. HMR_4663, EC 2.4.2.1
   Pi + xanthosine <-> ribose-1-phosphate + xanthine  (cytosol)

19. HMR_4651, EC 2.4.2.15, 2.4.2.1
   guanosine + Pi <-> guanine + ribose-1-phosphate  (cytosol)

20. HMR_4452, EC 2.4.2.8
   GMP + PPi <-> guanine + PRPP  (cytosol)

21. HMR_4603, EC 2.4.2.1, 2.4.2.4
   2-deoxy-D-ribose-1-phosphate + guanine <-> deoxyguanosine + Pi  (cytosol)

22. HMR_4600, EC 2.7.1.113
   ATP + deoxyguanosine <-> ADP + dGMP  (cytosol)

23. HMR_4602, EC 3.1.3.5
   dGMP + H2O <-> deoxyguanosine + Pi  (cytosol)

24. HMR_5353, EC 2.7.4.8
   ADP + dGDP <-> ATP + dGMP  (cytosol)

25. HMR_4085, EC 2.4.2.7
   AMP + PPi <-> adenine + PRPP  (cytosol)

26. HMR_4695, EC 2.4.2.1, 2.4.2.4
   2-deoxy-D-ribose-1-phosphate + adenine <-> deoxyadenosine + Pi  (cytosol)

27. HMR_4632, EC 3.1.3.5
   dAMP + H2O <-> deoxyadenosine + Pi  (cytosol)

28. HMR_4694, EC 3.5.4.4
   deoxyadenosine + H2O <-> deoxyinosine + NH3  (cytosol)

29. HMR_4709, EC 2.4.2.1, 2.4.2.4
   2-deoxy-D-ribose-1-phosphate + hypoxanthine <-> deoxyinosine + Pi  (cytosol)

30. HMR_4406, EC 2.4.2.14
   glutamine + H2O + PRPP <-> 5-phosphoribosylamine + glutamate + PPi  (cytosol)

31. HMR_4799, EC 6.3.4.13
   5-phosphoribosylamine + ATP + glycine <-> ADP + GAR + Pi  (cytosol)

32. HMR_4046, EC 6.3.5.2
   ATP + glutamine + H2O + xanthosine-5-phosphate <-> AMP + glutamate + GMP + PPi  (cytosol)

33. HMR_4808, EC 6.3.5.3
   ATP + glutamine + H2O + N-formyl-GAR <-> 5-phosphoribosylformylglycinamidine + ADP + glutamate + Pi  (cytosol)

34. HMR_4802, EC 6.3.3.1
   5-phosphoribosylformylglycinamidine + ATP <-> ADP + AIR + Pi  (cytosol)

35. HMR_4804, EC 4.1.1.21
   5-phosphoribosyl-4-carboxy-5-aminoimidazole <-> AIR + CO2  (cytosol)

36. HMR_4020, EC 2.7.4.8
   ADP + GDP <-> ATP + GMP  (cytosol)

37. HMR_4048, EC 3.1.4.17, 3.1.4.35
   cGMP + H2O <-> GMP  (cytosol)

38. HMR_4168, EC 3.6.1.19, 3.6.1.8
   GTP + H2O <-> GMP + PPi  (cytosol)

39. HMR_4419, EC 1.7.1.7
   GMP + H+ + NADPH <-> IMP + NADP+ + NH3  (cytosol)

40. HMR_4038, EC 3.5.4.10
   FAICAR <-> H2O + IMP  (cytosol)

41. HMR_4040, EC 1.1.1.205
   H2O + IMP + NAD+ <-> H+ + NADH + xanthosine-5-phosphate  (cytosol)

42. HMR_4453, EC 6.3.4.1
   ATP + NH3 + xanthosine-5-phosphate <-> AMP + GMP + PPi  (cytosol)

43. HMR_4449, EC 3.1.3.5
   GMP + H2O <-> guanosine + Pi  (cytosol)

44. HMR_4664, EC 2.4.2.8, 2.4.2.22
   PRPP + xanthine <-> PPi + xanthosine-5-phosphate  (cytosol)

45. HMR_4705, EC 3.1.3.5
   H2O + xanthosine-5-phosphate <-> Pi + xanthosine  (cytosol)

46. HMR_4042, EC 6.3.4.4
   aspartate + GTP + IMP <-> adenylosuccinate + GDP + Pi  (cytosol)

47. HMR_4412, EC 4.3.2.2
   AMP + fumarate <-> adenylosuccinate  (cytosol)

48. HMR_4080, EC 3.5.4.17, 3.5.4.6
   AMP + H2O <-> IMP + NH3  (cytosol)

49. HMR_4081, EC 3.1.3.5
   AMP + H2O <-> adenosine + Pi  (extracellular)

50. HMR_4482, EC 3.5.4.4
   adenosine + H2O <-> inosine + NH3  (extracellular)

51. HMR_4082, EC 3.1.3.5
   AMP + H2O <-> adenosine + Pi  (mitochondria)

52. HMR_4022, EC 4.6.1.1, 4.6.1.2
   GTP <-> cGMP + PPi  (cytosol)

53. HMR_4134, EC 3.6.1.5, 3.6.1.6, 3.6.1.42
   GDP + H2O <-> GMP + Pi  (extracellular)

54. HMR_4450, EC 3.1.3.5
   GMP + H2O <-> guanosine + Pi  (extracellular)

55. HMR_4290, EC 3.6.1.5
   H2O + ITP <-> IDP + Pi  (extracellular)

56. HMR_4486, EC 2.7.1.1
   glucose + ITP <-> glucose-6-phosphate + IDP  (cytosol)

57. HMR_4487, EC 2.7.1.1
   dATP + glucose <-> dADP + glucose-6-phosphate  (cytosol)

58. HMR_4480, EC 2.7.4.11, 2.7.4.3
   ADP + dADP <-> ATP + dAMP  (cytosol)

59. HMR_4489, EC 2.7.1.1
   dATP + fructose <-> dADP + fructose-6-phosphate  (cytosol)

60. HMR_4493, EC 2.7.1.1
   dATP + mannose <-> dADP + mannose-6-phosphate  (cytosol)

61. HMR_4496, EC 2.7.1.1
   dATP + glucosamine <-> dADP + glucosamine-6-phosphate  (cytosol)

62. HMR_4612, EC 1.17.4.1
   ADP + thioredoxin <-> dADP + H2O + oxidized thioredoxin  (cytosol)

63. HMR_4044, EC 2.7.4.6
   ADP + dATP <-> ATP + dADP  (cytosol)

64. HMR_4611, EC 1.17.4.1
   ATP + thioredoxin <-> dATP + H2O + oxidized thioredoxin  (cytosol)

65. HMR_4614, EC 1.17.4.1
   GTP + thioredoxin <-> dGTP + H2O + oxidized thioredoxin  (cytosol)

66. HMR_4570, EC 2.7.4.6
   ADP + dGTP <-> ATP + dGDP  (cytosol)

67. HMR_4615, EC 1.17.4.1
   GDP + thioredoxin <-> dGDP + H2O + oxidized thioredoxin  (cytosol)

68. HMR_4617, EC 1.17.4.1
   CTP + thioredoxin <-> dCTP + H2O + oxidized thioredoxin  (cytosol)

69. HMR_4618, EC 1.17.4.1
   thioredoxin + UTP <-> dUTP + H2O + oxidized thioredoxin  (cytosol)

70. HMR_4619, EC 1.17.4.1
   CDP + thioredoxin <-> dCDP + H2O + oxidized thioredoxin  (cytosol)

71. HMR_4621, EC 1.17.4.1
   thioredoxin + UDP <-> dUDP + H2O + oxidized thioredoxin  (cytosol)

72. HMR_4495, EC 2.7.1.1
   glucosamine + ITP <-> glucosamine-6-phosphate + IDP  (cytosol)

73. HMR_4488, EC 2.7.1.1
   fructose + ITP <-> fructose-6-phosphate + IDP  (cytosol)

74. HMR_4492, EC 2.7.1.1
   ITP + mannose <-> IDP + mannose-6-phosphate  (cytosol)

75. HMR_4291, EC 2.7.4.6
   ADP + ITP <-> ATP + IDP  (cytosol)

76. HMR_4810, EC 6.3.2.6
   5-phosphoribosyl-4-carboxy-5-aminoimidazole + aspartate + ATP <-> ADP + Pi + SAICAR  (cytosol)

77. HMR_4812, EC 4.3.2.2
   AICAR + fumarate <-> SAICAR  (cytosol)

78. HMR_4814, EC 2.1.2.3
   10-formyl-THF + AICAR <-> FAICAR + THF  (cytosol)

79. HMR_5301, EC 2.7.1.48
   GTP + uridine <-> GDP + UMP  (cytosol)

80. HMR_6603, EC 1.11.1.7
   H2O2 + urate <-> alloxan + urea  (extracellular)

81. HMR_7144, EC 3.6.1.13, 3.6.1.53
   ADP-ribose + H2O <-> AMP + ribose-5-phosphate  (cytosol)

82. HMR_8755, EC 1.17.3.2
   H2O + hypoxanthine + O2 <-> H2O2 + xanthine  (peroxisome)

83. HMR_4648, EC 1.17.1.4
   H2O + NAD+ + xanthine <-> H+ + NADH + urate  (peroxisome)

84. HMR_4650, EC 1.17.3.2
   H2O + O2 + xanthine <-> H2O2 + urate  (peroxisome)

85. HMR_4016, EC 2.7.4.6
   ADP + GTP <-> ATP + GDP  (cytosol)

86. HMR_4018, EC 2.7.4.6
   ADP + GTP <-> ATP + GDP  (mitochondria)

87. HMR_4420, EC 2.7.4.6
   ADP + dATP <-> ATP + dADP  (mitochondria)

88. HMR_4572, EC 2.7.4.6
   ADP + dGTP <-> ATP + dGDP  (mitochondria)

Subsystem: Purine metabolism